Arginine and proline metabolism in Lactiplantibacillus plantarum
Subsystem of Lactobacillus plantarum strain Nizo1839 (Tjmoutinho/Lactobacillus), a genome-scale metabolic model of Lactiplantibacillus plantarum. It holds 20 reactions and 16 genes.
The model file names no subsystems; reactions are grouped by the subsystem or pathway that their identifiers have in BiGG, VMH, KEGG or MetaCyc, so a group may be only a fragment of its pathway.

1. Creatinine iminohydrolase (rxn02090_c), EC 3.5.4.1, 3.5.4.21
   H2O + H+ + Creatinine ⇌ NH3 + N-Methylhydantoin  (cytosol)
   Genes: 1590_._229_._peg_._1385

2. 1-Pyrroline-4-hydroxy-2-carboxylate aminohydrolase (decyclizing) (rxn01635_c), EC 3.5.4.22
   NH3 + 2,5-Dioxopentanoate → H2O + H+ + 1-Pyrroline-4-hydroxy-2-carboxylate  (cytosol)
   Genes: 1590_._229_._peg_._1387

3. gamma-glutamyl-gamma aminobutyric acid dehydrogenase (rxn05127_c), EC 1.2.1.-
   H2O + NADP + gamma-glutamyl-gamma-butyraldehyde → NADPH + 2 H+ + gamma-Glutamyl-GABA  (cytosol)
   Genes: 1590_._229_._peg_._1900

4. N2-Acetyl-L-ornithine:2-oxoglutarate aminotransferase (rxn01637_c), EC 2.6.1.11
   2-Oxoglutarate + N-Acetylornithine ⇌ L-Glutamate + 2-Acetamido-5-oxopentanoate  (cytosol)
   Genes: 1590_._229_._peg_._3153

5. ATP:L-glutamate 5-phosphotransferase (rxn00179_c), EC 2.7.2.11
   ATP + L-Glutamate ⇌ ADP + L-Glutamyl 5-phosphate  (cytosol)
   Genes: 1590_._229_._peg_._2803

6. L-glutamate-5-semialdehyde:NADP+ 5-oxidoreductase (phosphorylating) (rxn02373_c), EC 1.2.1.41
   NADPH + H+ + L-Glutamyl 5-phosphate → NADP + Phosphate + L-Glutamate5-semialdehyde  (cytosol)
   Genes: 1590_._229_._peg_._2802

7. L-glutamate 5-semialdehyde dehydratase (spontaneous) (rxn02374_c)
   L-Glutamate5-semialdehyde → H2O + H+ + 1-Pyrroline-5-carboxylate  (cytosol)

8. L-Proline:NADP+ 5-oxidoreductase (rxn00931_c), EC 1.5.1.2
   NADP + L-Proline ⇌ NADPH + 2 H+ + 1-Pyrroline-5-carboxylate  (cytosol)
   Genes: 1590_._229_._peg_._1684

9. L-Proline:NAD+ 5-oxidoreductase (rxn00929_c), EC 1.5.1.2
   NAD + L-Proline ⇌ NADH + 2 H+ + 1-Pyrroline-5-carboxylate  (cytosol)
   Genes: 1590_._229_._peg_._1684

10. Acetyl-CoA:L-glutamate N-acetyltransferase (rxn00192_c), EC 2.3.1.1
   Acetyl-CoA + L-Glutamate → CoA + H+ + N-Acetyl-L-glutamate  (cytosol)
   Genes: 1590_._229_._peg_._3151

11. N2-Acetyl-L-ornithine:L-glutamate N-acetyltransferase (rxn01636_c), EC 2.3.1.35
   L-Glutamate + N-Acetylornithine ⇌ Ornithine + N-Acetyl-L-glutamate  (cytosol)
   Genes: 1590_._229_._peg_._3151

12. L-ornithine carboxy-lyase (putrescine-forming) (rxn00470_c), EC 4.1.1.17
   Ornithine + H+ → CO2 + Putrescine  (cytosol)
   Genes: 1590_._229_._peg_._608

13. L-Arginine:4-aminobutanoate amidinotransferase (rxn01461_c), EC 2.1.4.1
   L-Arginine + GABA ⇌ Ornithine + 4-Guanidinobutanoate  (cytosol)
   Genes: 1590_._229_._peg_._2872

14. Carbamoyl-phosphate:L-ornithine carbamoyltransferase (rxn01019_c), EC 2.1.3.3
   Ornithine + Carbamoylphosphate → Phosphate + H+ + Citrulline  (cytosol)
   Genes: 1590_._229_._peg_._3154

15. ATP:N-acetyl-L-glutamate 5-phosphotransferase (rxn01917_c), EC 2.7.2.8
   ATP + N-Acetyl-L-glutamate ⇌ ADP + n-acetylglutamyl-phosphate  (cytosol)
   Genes: 1590_._229_._peg_._3152 or 1590_._229_._peg_._3152

16. N-acetyl-L-glutamate-5-semialdehyde:NADP+ 5-oxidoreductase (phosphrylating) (rxn02465_c), EC 1.2.1.38
   NADPH + H+ + n-acetylglutamyl-phosphate → NADP + Phosphate + 2-Acetamido-5-oxopentanoate  (cytosol)
   Genes: 1590_._229_._peg_._3150

17. 4-Guanidinobutanamide amidohydrolase (rxn02275_c), EC 3.5.1.4
   H2O + 4-Guanidinobutanamide → NH3 + 4-Guanidinobutanoate  (cytosol)
   Genes: 1590_._229_._peg_._3082

18. carbamoyl-phosphate:N2-acetyl-L-ornithine carbamoyltransferase (rxn05012_c), EC 2.1.3.9
   Carbamoylphosphate + N-Acetylornithine → Phosphate + H+ + N-Acetyl-L-citrulline  (cytosol)
   Genes: 1590_._229_._peg_._2873 or 1590_._229_._peg_._76

19. 4-aminobutanal:NAD+ 1-oxidoreductase (rxn01851_c), EC 1.2.1.-, 1.2.1.19, 1.2.1.3
   H2O + NAD + 4-Aminobutanal → NADH + 2 H+ + GABA  (cytosol)
   Genes: 1590_._229_._peg_._1900

20. rxn05126 (rxn05126_c), EC 1.2.1.-
   H2O + NAD + gamma-glutamyl-gamma-butyraldehyde → NADH + 2 H+ + gamma-Glutamyl-GABA  (cytosol)
   Genes: 1590_._229_._peg_._1900

Genes: 1590_._229_._peg_._2803, 1590_._229_._peg_._3151, 1590_._229_._peg_._1385, 1590_._229_._peg_._608, 1590_._229_._peg_._1387, 1590_._229_._peg_._1900, 1590_._229_._peg_._3153, 1590_._229_._peg_._3082, 1590_._229_._peg_._3152, 1590_._229_._peg_._1684, 1590_._229_._peg_._2873, 1590_._229_._peg_._76, 1590_._229_._peg_._2872, 1590_._229_._peg_._2802, 1590_._229_._peg_._3150, 1590_._229_._peg_._3154